One subsystem of AGORA2 Enterococcus faecium E1604, a genome-scale metabolic model of Enterococcus faecium E1604, version 2.01: 4 reactions and 5 genes.

reaction | equation | compartment | EC | gene rule | PMID
Acetoacetyl Coenzyme A:Acetate Coa-Transferase | Acetoacetate + ATP + Coenzyme A → Acetoacetyl-CoA + AMP + Diphosphate | cytosol | 6.2.1.16 | unknown gene and (OIG_RS20425 or OIG_RS20430) | -
2-Oxobutanoate formate lyase | 2-Oxobutanoate + Coenzyme A → Formate + Propanoyl-CoA | cytosol | 2.3.1.54 | OIG_RS10265 | -
Phosphate acetyltransferase | hydrogenphosphate + Propanoyl-CoA → Coenzyme A + Propanoyl phosphate | cytosol | 2.3.1.8 | OIG_RS15310 | -
Propionate kinase | ADP + Propanoyl phosphate ⇌ ATP + Propionate | cytosol | 2.7.2.1 | OIG_RS06865 | -

Genes: OIG_RS20425, OIG_RS20430, OIG_RS10265, OIG_RS06865, OIG_RS15310

Subsystem: Propanoate metabolism